Transport of unknown mechanism in an organism or community that the file does not name
Subsystem of SRR9275181.asm1 (Gibbons-Lab/2021_microbiome_course_data), a genome-scale metabolic model of an organism or community that the file does not name. It holds 8 reactions and 1 gene.
The model file names no subsystems; reactions are grouped by the subsystem or pathway that their identifiers have in BiGG, VMH, KEGG or MetaCyc, so a group may be only a fragment of its pathway.

1. Acetamide transport, extracellular (ADtr)
   Acetamide [extracellular space] -> Acetamide [cytosol]
   MetaNetX MNXR95496

2. AM2Et
   2-Aminoethylphosphonate [extracellular space] -> 2-Aminoethylphosphonate [cytosol]

3. Release of biotin across the basolatral membrane (BTNTe)
   Biotin [cytosol] <-> Biotin [extracellular space]
   Rhea 28458, 28459; MetaNetX MNXR96333

4. DH23t
   2,3-Dihydroxybenzoate [cytosol] + H+ [cytosol] -> 2,3-dihydroxybenzoate [extracellular space]

5. DHPt
   4,5-dihydroxy-2,3-pentanedione [cytosol] -> 4,5-dihydroxy-2,3-pentanedione [extracellular space]

6. HAMt
   Hydroxylamine [extracellular space] -> Hydroxylamine [cytosol]

7. IBTOLt
   Isobutanol [cytosol] -> Isobutanol [extracellular space]

8. Inorganic phosphate exchange, diffusion (PIt)
   Phosphate [cytosol] -> Phosphate [extracellular space]
   Genes: k141_84_125
   Rhea 32823, 32824; MetaNetX MNXR102871